166486.0 (lanl/friendlyNets): Exchange and demand reactions
Organism: Roseburia intestinalis
77 reactions.

Boundary reactions, extracellular space, both ways: H+; Fumarate; Galactose; Succinate; L-methionine R-oxide; Pb; Salicin; L-Proline; Na+; Cd2+; Cbl; GLUM; D-Fructose; L-Glutamate; Ca2+; Cu2+; L-Leucine; D-Mannitol; Cys-Gly; NH3; Ni2+; Maltose; K+; Glycerol; Phosphate; L-Methionine; Sucrose; L-Isoleucine; Melibiose; Dulcose; Spermidine; Xylose; D-Methionine; N-Acetyl-D-glucosamine; L-Alanine; Gly-Cys; Ursin; Putrescine; XAN; Riboflavin; Amylotriose; Sorbitol; D-Alanine; D-Mannose; Fe2+; Sulfate; Co2+; L-Methionine S-oxide; Hg2+; D-Glucose; TRHL; Mg; H2S2O3; Maltohexaose; BIOT; Vitamin B12; L-Valine; Uracil; L-Cystine; Calomide; Ala-Ala; H2O; fe3; O2; CO2.
Boundary reactions, cytosol, leaves the system: S-Adenosyl-4-methylthio-2-oxobutanoate; Biomass; glycogen(n-1).
Boundary reactions, extracellular space, enters the system: Thiamin; Mn2+; Folate; L-Histidine; GSH; Zn2+; Heme; Cl-; 1,2-Diacyl-sn-glycerol dioctadecanoyl.